One subsystem of L_lactis_310 (DriesClose/Validation-PaRMMoSaHN), a genome-scale metabolic model of an organism or community that the file does not name: 12 reactions and 3 genes.

reaction | equation | compartment | EC | gene rule | PMID
Adenosine:phosphate alpha-D-ribosyltransferase | Phosphate + Adenosine <=> Adenine + Ribose 1-phosphate | cytosol | 2.4.2.1 | MAHDIM_05750 | -
Deoxyadenosine:orthophosphate ribosyltransferase | Phosphate + Deoxyadenosine <=> Adenine + deoxyribose-1-phosphate | cytosol | 2.4.2.1 | MAHDIM_05750 | -
Deoxyguanosine:orthophosphate ribosyltransferase | Phosphate + Deoxyguanosine <=> Guanine + deoxyribose-1-phosphate | cytosol | 2.4.2.2, 2.4.2.4 | MAHDIM_05750 or MAHDIM_07850 | -
guanosine:phosphate alpha-D-ribosyltransferase | Phosphate + Guanosine <=> Ribose 1-phosphate + Guanine | cytosol | 2.4.2.1 | MAHDIM_05750 | -
inosine:phosphate alpha-D-ribosyltransferase | Phosphate + Inosine <=> Ribose 1-phosphate + HYXN | cytosol | 2.4.2.1 | MAHDIM_05750 | -
Deoxyinosine:orthophosphate ribosyltransferase | Phosphate + Deoxyinosine <=> HYXN + deoxyribose-1-phosphate | cytosol | 2.4.2.2, 2.4.2.4 | MAHDIM_05750 or MAHDIM_07850 | -
deoxyuridine:orthophosphate 2-deoxy-D-ribosyltransferase | Phosphate + Deoxyuridine <=> Uracil + deoxyribose-1-phosphate | cytosol | 2.4.2.2, 2.4.2.4 | MAHDIM_05750 or MAHDIM_07850 | -
purine-nucleoside:phosphate ribosyltransferase | Phosphate + Nebularine <=> Ribose 1-phosphate + Purine | cytosol | 2.4.2.1 | MAHDIM_05750 | -
Chorismate pyruvatemutase | Chorismate => Prephenate | cytosol | 5.4.99.5 | MAHDIM_09910 | -
N-Ribosylnicotinamide:orthophosphate ribosyltransferase | Phosphate + N-Ribosylnicotinamide => H+ + Ribose 1-phosphate + Nicotinamide | cytosol | 2.4.2.1 | MAHDIM_05750 | -
Nicotinate D-ribonucleoside:orthophosphate ribosyltransferase | Phosphate + Nicotinate D-ribonucleoside => H+ + Ribose 1-phosphate + Niacin | cytosol | 2.4.2.1 | MAHDIM_05750 | -
Xanthosine:orthophosphate ribosyltransferase | Phosphate + Xanthosine => Ribose 1-phosphate + XAN | cytosol | 2.4.2.1 | MAHDIM_05750 | -

Subsystem: salinosporamide A biosynthesis